Path2Models BMID000000140702: Ethylbenzene degradation
Organism: Lactobacillus crispatus (strain ST1)
1 reaction and 1 gene.
The model assigns no subsystems; reactions are grouped by the KEGG pathway of their KEGG reaction, so a group may be only a fragment of its pathway. Arrows are two-way because the pipeline did not curate directions.

1. R05506, EC 2.3.1.-, 2.3.1.16
   CoA + 3-oxo-3-phenylpropionyl-CoA ⇌ acetyl-CoA(4-) + benzoyl-CoA  (intracellular)
   Genes: LCRIS_00462